M_xanthus_model_V5_4 (BondonMickael/M_xanthus-E_coli-Predation): Intracellular demand
Organism: an organism or community that the file does not name
1 reaction.
The model file names no subsystems; reactions are grouped by the subsystem or pathway that their identifiers have in BiGG, VMH, KEGG or MetaCyc, so a group may be only a fragment of its pathway.

Boundary reactions, cytosol, leaves the system: S-Adenosyl-4-methylthio-2-oxobutanoate.